A KEGG organism pathway
Organism: Bifidobacterium animalis subsp. lactis B420 (Prokaryotes > Bacteria > Actinomycetota > Bifidobacterium)
Derived from the reference map by orthology, which does not show that the pathway is active here.

Reactions:
- UDP-N-acetyl-alpha-D-glucosamine => UDP-N-acetyl-3-(1-carboxyvinyl)-D-glucosamine. Phosphoenolpyruvate + UDP-N-acetyl-alpha-D-glucosamine <=> UDP-N-acetyl-3-(1-carboxyvinyl)-D-glucosamine + Orthophosphate (R00660, EC 2.5.1.7). Catalysed by UDP-N-acetylglucosamine 1-carboxyvinyltransferase: W7Y_0243.
- UDP-N-acetyl-3-(1-carboxyvinyl)-D-glucosamine => UDP-N-acetylmuramate. UDP-N-acetylmuramate + NAD+ <=> UDP-N-acetyl-3-(1-carboxyvinyl)-D-glucosamine + NADH + H+ (R03191, EC 1.3.1.98). Catalysed by UDP-N-acetylmuramate dehydrogenase: W7Y_0366.
- UDP-N-acetylmuramate => UDP-N-acetylmuramoyl-L-alanine. ATP + UDP-N-acetylmuramate + L-Alanine <=> ADP + Orthophosphate + UDP-N-acetylmuramoyl-L-alanine (R03193, EC 6.3.2.8). Catalysed by UDP-N-acetylmuramate--alanine ligase: W7Y_1201.
- UDP-N-acetylmuramoyl-L-alanine => UDP-N-acetylmuramoyl-L-alanyl-D-glutamate. ATP + UDP-N-acetylmuramoyl-L-alanine + D-Glutamate <=> ADP + Orthophosphate + UDP-N-acetylmuramoyl-L-alanyl-D-glutamate (R02783, EC 6.3.2.9). Catalysed by UDP-N-acetylmuramoylalanine--D-glutamate ligase: W7Y_1204.
- UDP-N-acetylmuramoyl-L-alanyl-gamma-D-glutamyl-L-lysine + D-Alanyl-D-alanine => UDPMurNAc(oyl-L-Ala-D-gamma-Glu-L-Lys-D-Ala-D-Ala). ATP + UDP-N-acetylmuramoyl-L-alanyl-gamma-D-glutamyl-L-lysine + D-Alanyl-D-alanine <=> ADP + Orthophosphate + UDPMurNAc(oyl-L-Ala-D-gamma-Glu-L-Lys-D-Ala-D-Ala) (R04573, EC 6.3.2.10). Catalysed by UDP-N-acetylmuramoyl-tripeptide--D-alanyl-D-alanine ligase: W7Y_1206.
- UDPMurNAc(oyl-L-Ala-D-gamma-Glu-L-Lys-D-Ala-D-Ala) + di-trans,poly-cis-Undecaprenyl phosphate => MurAc(oyl-L-Ala-D-gamma-Glu-L-Lys-D-Ala-D-Ala)-diphospho-undecaprenol. UDPMurNAc(oyl-L-Ala-D-gamma-Glu-L-Lys-D-Ala-D-Ala) + di-trans,poly-cis-Undecaprenyl phosphate <=> UMP + MurAc(oyl-L-Ala-D-gamma-Glu-L-Lys-D-Ala-D-Ala)-diphospho-undecaprenol (R05629, EC 2.7.8.13). Catalysed by phospho-N-acetylmuramoyl-pentapeptide-transferase: W7Y_1205.
- MurAc(oyl-L-Ala-D-gamma-Glu-L-Lys-D-Ala-D-Ala)-diphospho-undecaprenol => Undecaprenyl-diphospho-N-acetylmuramoyl-(N-acetylglucosamine)-L-alanyl-gamma-D-glutamyl-L-lysyl-D-alanyl-D-alanine. MurAc(oyl-L-Ala-D-gamma-Glu-L-Lys-D-Ala-D-Ala)-diphospho-undecaprenol + UDP-N-acetyl-alpha-D-glucosamine <=> Undecaprenyl-diphospho-N-acetylmuramoyl-(N-acetylglucosamine)-L-alanyl-gamma-D-glutamyl-L-lysyl-D-alanyl-D-alanine + UDP (R05662, EC 2.4.1.227). Catalysed by UDP-N-acetylglucosamine--N-acetylmuramyl-(pentapeptide) pyrophosphoryl-undecaprenol N-acetylglucosamine transferase: W7Y_1202.
- Undecaprenyl-diphospho-N-acetylmuramoyl-(N-acetylglucosamine)-L-alanyl-gamma-D-glutamyl-L-lysyl-D-alanyl-D-alanine => Undecaprenyl-diphospho-N-acetylmuramoyl-(N-acetylglucosamine)-L-alanyl-D-isoglutaminyl-L-lysyl-D-alanyl-D-alanine. ATP + Undecaprenyl-diphospho-N-acetylmuramoyl-(N-acetylglucosamine)-L-alanyl-gamma-D-glutamyl-L-lysyl-D-alanyl-D-alanine + Ammonia <=> ADP + Orthophosphate + Undecaprenyl-diphospho-N-acetylmuramoyl-(N-acetylglucosamine)-L-alanyl-D-isoglutaminyl-L-lysyl-D-alanyl-D-alanine (R05030, EC 6.3.5.13). Catalysed by lipid II isoglutaminyl synthase (glutamine-hydrolysing): W7Y_0192; lipid II isoglutaminyl synthase (glutamine-hydrolysing): W7Y_0191.
- Undecaprenyl-diphospho-N-acetylmuramoyl-(N-acetylglucosamine)-L-alanyl-gamma-D-glutamyl-L-lysyl-(L-alanyl)-D-alanyl-D-alanine => Undecaprenyl-diphospho-N-acetylmuramoyl-(N-acetylglucosamine)-L-alanyl-gamma-D-glutamyl-L-lysyl-(L-alanyl-L-alanyl)-D-alanyl-D-alanine. L-Alanyl-tRNA + Undecaprenyl-diphospho-N-acetylmuramoyl-(N-acetylglucosamine)-L-alanyl-gamma-D-glutamyl-L-lysyl-(L-alanyl)-D-alanyl-D-alanine <=> tRNA(Ala) + Undecaprenyl-diphospho-N-acetylmuramoyl-(N-acetylglucosamine)-L-alanyl-gamma-D-glutamyl-L-lysyl-(L-alanyl-L-alanyl)-D-alanyl-D-alanine (R08780, EC 2.3.2.-). Catalysed by alanine adding enzyme: W7Y_0286.
- UDP-N-acetylmuramoyl-L-alanyl-D-glutamate => UDP-N-acetylmuramoyl-L-alanyl-gamma-D-glutamyl-meso-2,6-diaminopimelate. ATP + UDP-N-acetylmuramoyl-L-alanyl-D-glutamate + meso-2,6-Diaminoheptanedioate <=> ADP + Orthophosphate + UDP-N-acetylmuramoyl-L-alanyl-gamma-D-glutamyl-meso-2,6-diaminopimelate (R02788, EC 6.3.2.13). Catalysed by UDP-N-acetylmuramoyl-L-alanyl-D-glutamate--2,6-diaminopimelate ligase: W7Y_1169.
- UDP-N-acetylmuramoyl-L-alanyl-gamma-D-glutamyl-meso-2,6-diaminopimelate + D-Alanyl-D-alanine => UDP-N-acetylmuramoyl-L-alanyl-D-glutamyl-6-carboxy-L-lysyl-D-alanyl-D-alanine. ATP + UDP-N-acetylmuramoyl-L-alanyl-gamma-D-glutamyl-meso-2,6-diaminopimelate + D-Alanyl-D-alanine <=> ADP + Orthophosphate + UDP-N-acetylmuramoyl-L-alanyl-D-glutamyl-6-carboxy-L-lysyl-D-alanyl-D-alanine (R04617, EC 6.3.2.10). Catalysed by UDP-N-acetylmuramoyl-tripeptide--D-alanyl-D-alanine ligase: W7Y_1206.
- UDP-N-acetylmuramoyl-L-alanyl-D-glutamyl-6-carboxy-L-lysyl-D-alanyl-D-alanine + di-trans,poly-cis-Undecaprenyl phosphate => Undecaprenyl-diphospho-N-acetylmuramoyl-L-alanyl-D-glutamyl-meso-2,6-diaminopimeloyl-D-alanyl-D-alanine. UDP-N-acetylmuramoyl-L-alanyl-D-glutamyl-6-carboxy-L-lysyl-D-alanyl-D-alanine + di-trans,poly-cis-Undecaprenyl phosphate <=> UMP + Undecaprenyl-diphospho-N-acetylmuramoyl-L-alanyl-D-glutamyl-meso-2,6-diaminopimeloyl-D-alanyl-D-alanine (R05630, EC 2.7.8.13). Catalysed by phospho-N-acetylmuramoyl-pentapeptide-transferase: W7Y_1205.
- Undecaprenyl-diphospho-N-acetylmuramoyl-L-alanyl-D-glutamyl-meso-2,6-diaminopimeloyl-D-alanyl-D-alanine => Undecaprenyl-diphospho-N-acetylmuramoyl-(N-acetylglucosamine)-L-alanyl-D-glutamyl-meso-2,6-diaminopimeloyl-D-alanyl-D-alanine. Undecaprenyl-diphospho-N-acetylmuramoyl-L-alanyl-D-glutamyl-meso-2,6-diaminopimeloyl-D-alanyl-D-alanine + UDP-N-acetyl-alpha-D-glucosamine <=> Undecaprenyl-diphospho-N-acetylmuramoyl-(N-acetylglucosamine)-L-alanyl-D-glutamyl-meso-2,6-diaminopimeloyl-D-alanyl-D-alanine + UDP (R05032, EC 2.4.1.227). Catalysed by UDP-N-acetylglucosamine--N-acetylmuramyl-(pentapeptide) pyrophosphoryl-undecaprenol N-acetylglucosamine transferase: W7Y_1202.
- UDP-N-acetyl-3-(1-carboxyvinyl)-D-glucosamine => UDP-N-acetylmuramate. UDP-N-acetylmuramate + NADP+ <=> UDP-N-acetyl-3-(1-carboxyvinyl)-D-glucosamine + NADPH + H+ (R03192, EC 1.3.1.98). Catalysed by UDP-N-acetylmuramate dehydrogenase: W7Y_0366.
- D-Alanine <=> D-Alanyl-D-alanine. ATP + 2 D-Alanine <=> ADP + Orthophosphate + D-Alanyl-D-alanine (R01150, EC 6.3.2.4). Catalysed by D-alanine-D-alanine ligase: W7Y_0247.
- trans,trans-Farnesyl diphosphate => di-trans,poly-cis-Undecaprenyl diphosphate. trans,trans-Farnesyl diphosphate + 8 Isopentenyl diphosphate <=> di-trans,poly-cis-Undecaprenyl diphosphate + 8 Diphosphate (R06447, EC 2.5.1.31). Catalysed by undecaprenyl diphosphate synthase: W7Y_1250.
- di-trans,poly-cis-Undecaprenyl diphosphate => di-trans,poly-cis-Undecaprenyl phosphate. di-trans,poly-cis-Undecaprenyl diphosphate + H2O <=> di-trans,poly-cis-Undecaprenyl phosphate + Orthophosphate (R05627, EC 3.6.1.27). Catalysed by undecaprenyl-diphosphatase: W7Y_0840; undecaprenyl-diphosphatase: W7Y_0168.

Other genes on the map:
- ftsI (W7Y_1208): Cell division protein FtsI [Peptidoglycan synthetase] [K03587; EC 3.4.16.4]
- ftsI (W7Y_0085): Cell division protein FtsI [Peptidoglycan synthetase] [K05364]
- W7Y_0498: D-alanyl-D-alanine carboxypeptidase [K07259; EC 3.4.16.4, 3.4.21.-]

This pathway is Peptidoglycan biosynthesis - Bifidobacterium animalis subsp. lactis B420.
KEGG pathway blw00550
Class: Metabolism > Glycan biosynthesis and metabolism
